# Biosynthesis of nucleotide sugars - Helicobacter pylori Shi470
KEGG pathway hps01250
Organism: Helicobacter pylori Shi470 (Prokaryotes > Bacteria > Campylobacterota > Helicobacter)
Derived from the reference map by orthology, which does not show that the pathway is active here.
Class: Pathway map

UDP-MurNAc biosynthesis, Fru-6P => UDP-MurNAc (module M00995, complete in this genome)
Step 1: D-Fructose 6-phosphate => D-Glucosamine 6-phosphate. L-Glutamine + D-Fructose 6-phosphate <=> L-Glutamate + D-Glucosamine 6-phosphate (R00768, EC 2.6.1.16). Catalysed by glutamine---fructose-6-phosphate transaminase (isomerizing): HPSH_07870.
Step 2: D-Glucosamine 6-phosphate => alpha-D-Glucosamine 1-phosphate. alpha-D-Glucosamine 1-phosphate <=> D-Glucosamine 6-phosphate (R02060, EC 5.4.2.10). Catalysed by phosphoglucosamine mutase: HPSH_00365.
Step 3: alpha-D-Glucosamine 1-phosphate => N-Acetyl-alpha-D-glucosamine 1-phosphate. Acetyl-CoA + alpha-D-Glucosamine 1-phosphate <=> CoA + N-Acetyl-alpha-D-glucosamine 1-phosphate (R05332, EC 2.3.1.157). Catalysed by bifunctional UDP-N-acetylglucosamine pyrophosphorylase / glucosamine-1-phosphate N-acetyltransferase: HPSH_03450.
Step 4: N-Acetyl-alpha-D-glucosamine 1-phosphate => UDP-N-acetyl-alpha-D-glucosamine. UTP + N-Acetyl-alpha-D-glucosamine 1-phosphate <=> Diphosphate + UDP-N-acetyl-alpha-D-glucosamine (R00416, EC 2.7.7.23). Catalysed by bifunctional UDP-N-acetylglucosamine pyrophosphorylase / glucosamine-1-phosphate N-acetyltransferase: HPSH_03450.
Step 5: UDP-N-acetyl-alpha-D-glucosamine => UDP-N-acetyl-3-(1-carboxyvinyl)-D-glucosamine. Phosphoenolpyruvate + UDP-N-acetyl-alpha-D-glucosamine <=> UDP-N-acetyl-3-(1-carboxyvinyl)-D-glucosamine + Orthophosphate (R00660, EC 2.5.1.7). Catalysed by UDP-N-acetylglucosamine 1-carboxyvinyltransferase: HPSH_03620.
Step 6: UDP-N-acetyl-3-(1-carboxyvinyl)-D-glucosamine => UDP-N-acetylmuramate. UDP-N-acetylmuramate + NAD+ <=> UDP-N-acetyl-3-(1-carboxyvinyl)-D-glucosamine + NADH + H+ (R03191, EC 1.3.1.98). Catalysed by UDP-N-acetylmuramate dehydrogenase: murB (HPSH_07235). Alternatively: UDP-N-acetylmuramate + NADP+ <=> UDP-N-acetyl-3-(1-carboxyvinyl)-D-glucosamine + NADPH + H+ (R03192, EC 1.3.1.98). Catalysed by UDP-N-acetylmuramate dehydrogenase: murB.

CMP-Pse5Ac7Ac biosynthesis, UDP-GlcNAc => CMP-Pse5Ac7Ac (module M01007, complete in this genome)
Step 1: UDP-N-acetyl-alpha-D-glucosamine => UDP-2-acetamido-2,6-dideoxy-beta-L-arabino-hexos-4-ulose. UDP-N-acetyl-alpha-D-glucosamine <=> UDP-2-acetamido-2,6-dideoxy-beta-L-arabino-hexos-4-ulose + H2O (R09697, EC 4.2.1.115). Catalysed by UDP-N-acetylglucosamine 4,6-dehydratase: HPSH_02600.
Step 2: UDP-2-acetamido-2,6-dideoxy-beta-L-arabino-hexos-4-ulose => UDP-4-amino-4,6-dideoxy-N-acetyl-beta-L-altrosamine. UDP-4-amino-4,6-dideoxy-N-acetyl-beta-L-altrosamine + 2-Oxoglutarate <=> UDP-2-acetamido-2,6-dideoxy-beta-L-arabino-hexos-4-ulose + L-Glutamate (R09825, EC 2.6.1.92). Catalysed by UDP-4-amino-4,6-dideoxy-L-N-acetyl-beta-L-altrosamine transaminase: HPSH_05585.
Step 3: UDP-4-amino-4,6-dideoxy-N-acetyl-beta-L-altrosamine => UDP-2,4-bis(acetamido)-2,4,6-trideoxy-beta-L-altropyranose. UDP-4-amino-4,6-dideoxy-N-acetyl-beta-L-altrosamine + Acetyl-CoA <=> UDP-2,4-bis(acetamido)-2,4,6-trideoxy-beta-L-altropyranose + CoA (R09842, EC 2.3.1.202). Catalysed by UDP-4-amino-4,6-dideoxy-N-acetyl-beta-L-altrosamine N-acetyltransferase: HPSH_01700.
Step 4: UDP-2,4-bis(acetamido)-2,4,6-trideoxy-beta-L-altropyranose => 2,4-Bis(acetamido)-2,4,6-trideoxy-beta-L-altropyranose. UDP-2,4-bis(acetamido)-2,4,6-trideoxy-beta-L-altropyranose + H2O <=> 2,4-Bis(acetamido)-2,4,6-trideoxy-beta-L-altropyranose + UDP (R09834, EC 3.6.1.57). Catalysed by UDP-2,4-diacetamido-2,4,6-trideoxy-beta-L-altropyranose hydrolase: HPSH_01695.
Step 5: 2,4-Bis(acetamido)-2,4,6-trideoxy-beta-L-altropyranose => Pseudaminic acid. 2,4-Bis(acetamido)-2,4,6-trideoxy-beta-L-altropyranose + Phosphoenolpyruvate + H2O <=> Pseudaminic acid + Orthophosphate (R09841, EC 2.5.1.97). Catalysed by pseudaminic acid synthase: HPSH_00900.
Step 6: Pseudaminic acid => CMP-pseudaminic acid. Pseudaminic acid + CTP <=> CMP-pseudaminic acid + Diphosphate (R09843, EC 2.7.7.81). Catalysed by pseudaminic acid cytidylyltransferase: HPSH_01690.

ADP-LDmanHep biosynthesis, sedoheptulose-7P => ADP-LDmanHep (module M00064, complete in this genome)
Step 1: Sedoheptulose 7-phosphate <=> D-glycero-beta-D-manno-Heptose 7-phosphate (R05645, EC 5.3.1.28). Catalysed by D-sedoheptulose 7-phosphate isomerase: HPSH_02525.
Step 2: D-glycero-beta-D-manno-Heptose 7-phosphate => D-glycero-beta-D-manno-Heptose 1,7-bisphosphate. ATP + D-glycero-beta-D-manno-Heptose 7-phosphate <=> ADP + D-glycero-beta-D-manno-Heptose 1,7-bisphosphate (R05646, EC 2.7.1.167). Catalysed by D-beta-D-heptose 7-phosphate kinase / D-beta-D-heptose 1-phosphate adenosyltransferase: HPSH_02520.
Step 3: D-glycero-beta-D-manno-Heptose 1,7-bisphosphate => D-glycero-beta-D-manno-Heptose 1-phosphate. D-glycero-beta-D-manno-Heptose 1,7-bisphosphate + H2O <=> D-glycero-beta-D-manno-Heptose 1-phosphate + Orthophosphate (R05647, EC 3.1.3.82). Catalysed by D-glycero-D-manno-heptose 1,7-bisphosphate phosphatase: HPSH_02510.
Step 4: D-glycero-beta-D-manno-Heptose 1-phosphate => ADP-D-glycero-beta-D-manno-heptose. ATP + D-glycero-beta-D-manno-Heptose 1-phosphate <=> Diphosphate + ADP-D-glycero-beta-D-manno-heptose (R05644, EC 2.7.7.70). Catalysed by D-beta-D-heptose 7-phosphate kinase / D-beta-D-heptose 1-phosphate adenosyltransferase: HPSH_02520.
Step 5: ADP-D-glycero-beta-D-manno-heptose <=> ADP-L-glycero-beta-D-manno-heptose (R05176, EC 5.1.3.20). Catalysed by ADP-L-glycero-D-manno-heptose 6-epimerase: HPSH_02515.

CMP-KDO biosynthesis, ribulose-5P => CMP-KDO (module M00063, complete in this genome)
Step 1: D-Ribulose 5-phosphate => D-Arabinose 5-phosphate. D-Arabinose 5-phosphate <=> D-Ribulose 5-phosphate (R01530, EC 5.3.1.13). Catalysed by arabinose-5-phosphate isomerase: HPSH_07280.
Step 2: D-Arabinose 5-phosphate => 3-Deoxy-D-manno-octulosonate 8-phosphate. 3-Deoxy-D-manno-octulosonate 8-phosphate + Orthophosphate <=> Phosphoenolpyruvate + D-Arabinose 5-phosphate + H2O (R03254, EC 2.5.1.55). Catalysed by 2-dehydro-3-deoxyphosphooctonate aldolase (KDO 8-P synthase): HPSH_00015.
Step 3: 3-Deoxy-D-manno-octulosonate 8-phosphate => 3-Deoxy-D-manno-octulosonate. 3-Deoxy-D-manno-octulosonate 8-phosphate + H2O <=> 3-Deoxy-D-manno-octulosonate + Orthophosphate (R03350, EC 3.1.3.45). Catalysed by 3-deoxy-D-manno-octulosonate 8-phosphate phosphatase (KDO 8-P phosphatase): HPSH_08180.
Step 4: 3-Deoxy-D-manno-octulosonate => CMP-3-deoxy-D-manno-octulosonate. CTP + 3-Deoxy-D-manno-octulosonate <=> Diphosphate + CMP-3-deoxy-D-manno-octulosonate (R03351, EC 2.7.7.38). Catalysed by 3-deoxy-manno-octulosonate cytidylyltransferase (CMP-KDO synthetase): HPSH_01195.

UDP-Glc biosynthesis, Glc => UDP-Glc (module M00549, complete in this genome)
Step 1: alpha-D-Glucose => alpha-D-Glucose 6-phosphate. ATP + alpha-D-Glucose <=> ADP + alpha-D-Glucose 6-phosphate (R01786, EC 2.7.1.2). Catalysed by glucokinase: glk (HPSH_05665).
Step 2: alpha-D-Glucose 6-phosphate => D-Glucose 1-phosphate. D-Glucose 1-phosphate <=> alpha-D-Glucose 6-phosphate (R00959, EC 5.4.2.2). Catalysed by phosphomannomutase / phosphoglucomutase: HPSH_06605.
Step 3: D-Glucose 1-phosphate => UDP-glucose. UTP + D-Glucose 1-phosphate <=> Diphosphate + UDP-glucose (R00289, EC 2.7.7.9). Catalysed by UTP--glucose-1-phosphate uridylyltransferase: HPSH_03630.

GDP-L-Fuc biosynthesis, GDP-Man => GDP-L-Fuc (module M01016, complete in this genome)
Step 1: GDP-mannose => GDP-4-dehydro-6-deoxy-D-mannose. GDP-mannose <=> GDP-4-dehydro-6-deoxy-D-mannose + H2O (R00888, EC 4.2.1.47). Catalysed by GDPmannose 4,6-dehydratase: HPSH_00215.
Step 2: GDP-4-dehydro-6-deoxy-D-mannose => GDP-L-fucose. GDP-L-fucose + NADP+ <=> GDP-4-dehydro-6-deoxy-D-mannose + NADPH + H+ (R05692, EC 1.1.1.271). Catalysed by GDP-L-fucose synthase: HPSH_00220.

GDP-D-Rha4N biosynthesis, Fru-6P => GDP-D-Rha4N (module M01006, partly present)
Step 1: D-Fructose 6-phosphate <=> D-Mannose 6-phosphate. Reaction R00772. No gene is listed for this step.
Step 2: D-Mannose 6-phosphate <=> D-Mannose 1-phosphate (R01818, EC 5.4.2.8). Catalysed by phosphomannomutase / phosphoglucomutase: HPSH_06605.
Step 3: D-Mannose 1-phosphate => GDP-mannose. GTP + D-Mannose 1-phosphate <=> Diphosphate + GDP-mannose (R00885, EC 2.7.7.13). Catalysed by mannose-1-phosphate guanylyltransferase: HPSH_00210.
Step 4: GDP-mannose => GDP-4-dehydro-6-deoxy-D-mannose. Reaction R00888 (HPSH_00215), as in step 1 of module M01016.
Step 5: GDP-4-dehydro-6-deoxy-D-mannose => GDP-4-amino-4,6-dideoxy-alpha-D-mannose. Reaction R10460. No gene is listed for this step.

GDP-DDmanHep biosynthesis, sedoheptulose-7P => GDP-DDmanHep (module M01028, partly present)
Step 1: Sedoheptulose 7-phosphate <=> D-glycero-alpha-D-manno-Heptose 7-phosphate (R09769, EC 5.3.1.28). Catalysed by D-sedoheptulose 7-phosphate isomerase: HPSH_02525.
Step 2: D-glycero-alpha-D-manno-Heptose 7-phosphate => D-glycero-alpha-D-manno-Heptose 1,7-bisphosphate. Reaction R09770. No gene is listed for this step.
Step 3: D-glycero-alpha-D-manno-Heptose 1,7-bisphosphate => D-glycero-alpha-D-manno-Heptose 1-phosphate. D-glycero-alpha-D-manno-Heptose 1,7-bisphosphate + H2O <=> D-glycero-alpha-D-manno-Heptose 1-phosphate + Orthophosphate (R09771, EC 3.1.3.83). Catalysed by D-glycero-D-manno-heptose 1,7-bisphosphate phosphatase: HPSH_02510.
Step 4: D-glycero-alpha-D-manno-Heptose 1-phosphate => GDP-D-glycero-alpha-D-manno-heptose. Reaction R09772. No gene is listed for this step.

Further reactions
UDP-N-acetyl-2-amino-2-deoxy-D-glucuronate => UDP-2-acetamido-2-deoxy-alpha-D-ribo-hex-3-uluronate. UDP-N-acetyl-2-amino-2-deoxy-D-glucuronate + NAD+ <=> UDP-2-acetamido-2-deoxy-alpha-D-ribo-hex-3-uluronate + NADH + H+ (R10140, EC 1.1.1.335). Catalysed by UDP-N-acetyl-2-amino-2-deoxyglucuronate dehydrogenase: HPSH_03470.
UDP-glucose <=> UDP-alpha-D-galactose (R00291, EC 5.1.3.2). Catalysed by UDP-glucose 4-epimerase: HPSH_05615.
alpha-D-Glucose 6-phosphate <=> D-Fructose 6-phosphate (R13199, EC 5.3.1.9). Catalysed by glucose-6-phosphate isomerase: HPSH_06020.

Modules complete in this genome
CMP-KDO biosynthesis, ribulose-5P => CMP-KDO (M00063)
ADP-LDmanHep biosynthesis, sedoheptulose-7P => ADP-LDmanHep (M00064)
UDP-Glc biosynthesis, Glc => UDP-Glc (M00549)
UDP-GlcNAc biosynthesis, prokaryotes, Fru-6P => UDP-GlcNAc (M00909)
UDP-MurNAc biosynthesis, Fru-6P => UDP-MurNAc (M00995)
GDP-L-Fuc biosynthesis, GDP-Man => GDP-L-Fuc (M01016)
CMP-Pse5Ac7Ac biosynthesis, UDP-GlcNAc => CMP-Pse5Ac7Ac (M01007)
